Path2Models BMID000000142823: Fatty acid degradation
Organism: Pyrococcus sp. ST04
2 reactions and 1 gene.
The model assigns no subsystems; reactions are grouped by the KEGG pathway of their KEGG reaction, so a group may be only a fragment of its pathway. Arrows are two-way because the pipeline did not curate directions.

1. butanoyl-CoA:acetyl-CoA C-butanoyltransferase (MNXR343_i), EC 2.3.1.155, 2.3.1.16, 2.3.1.9
   CoA + 3-oxohexanoyl-CoA <=> acetyl-CoA(4-) + butanoyl-CoA  (intracellular)
   Genes: PY04_RS05670 [Py04_1084]

2. Acetyl-CoA:acetyl-CoA C-acetyltransferase (MNXR341_i), EC 2.3.1.16, 2.3.1.9
   CoA + acetoacetyl-CoA(4-) <=> 2 acetyl-CoA(4-)  (intracellular)
   Genes: PY04_RS05670 [Py04_1084]